One subsystem of Model Exported from COBRA Toolbox (emilpaulitz/PCM), a genome-scale metabolic model of an organism or community that the file does not name: 10 reactions and 3 genes.

- beta-D-glucose 6-phosphate + 0.0396001 prot_G01414 → Glucose 1-phosphate in the chloroplast. Phosphoglucomutase (EC 5.4.2.2), encoded by ATAre_2_5G50170.
- Glucose 1-phosphate + 0.116747 prot_G01414 → beta-D-glucose 6-phosphate in the chloroplast. Phosphoglucomutase (reversible) (EC 5.4.2.2), encoded by ATAre_2_5G50170.
- 2 H+, proton + Glucose 1-phosphate + 0.116747 prot_G01414 → D-Glucose 6-phosphate in the chloroplast. alpha-D-glucose 1,6-phosphomutase (EC 5.4.2.2), encoded by ATAre_2_5G50170.
- D-Glucose 6-phosphate + 0.0396001 prot_G01414 → 2 H+, proton + Glucose 1-phosphate in the chloroplast. alpha-D-glucose 1,6-phosphomutase (reversible) (EC 5.4.2.2), encoded by ATAre_2_5G50170.
- Uridine triphosphate + H+, proton + Glucose 1-phosphate + 0.0365105 prot_G00844 → Diphosphate, Pyrophosphate + UDP-Glucose in the chloroplast. UDPG pyrophosphorylase (EC 2.7.7.9), encoded by ATAre_2_3G51170.
- Diphosphate, Pyrophosphate + UDP-Glucose + 0.0365105 prot_G00844 → Uridine triphosphate + H+, proton + Glucose 1-phosphate in the chloroplast. UDPG pyrophosphorylase (reversible) (EC 2.7.7.9), encoded by ATAre_2_3G51170.
- UDP-Glucose + D-Fructose 6-phosphate + 0.448082 prot_standard → Uridine diphosphate + H+, proton + Sucrose 6'-phosphate in the chloroplast. UDP-glucose:D-fructose-6-phosphate 2-alpha-D-glucosyltransferase (EC 2.4.1.14), no gene assigned. Evidence and GPR from Uniprot or BRENDA
- H2O, water + Sucrose 6'-phosphate + 0.448082 prot_standard → Orthophosphate + 2 H+, proton + Sucrose in the chloroplast. sucrose-6F-phosphate phosphohydrolase (EC 3.1.3.24), no gene assigned. Evidence and GPR from Uniprot or BRENDA
- alpha-D-Glucose 6-phosphate + 0.00467626 prot_G01040 → D-Fructose 6-phosphate in the chloroplast. alpha-D-Glucose 6-phosphate ketol-isomerase (EC 5.3.1.9), encoded by ATAre_2_4G31440.
- D-Fructose 6-phosphate + 0.0239568 prot_G01040 → alpha-D-Glucose 6-phosphate in the chloroplast. alpha-D-Glucose 6-phosphate ketol-isomerase (reversible) (EC 5.3.1.9), encoded by ATAre_2_4G31440.

Genes: ATAre_2_5G50170, ATAre_2_4G31440, ATAre_2_3G51170

Subsystem: MetaCyc:sucrose biosynthesis II